Cardiolipin Biosynthesis CL(16:0/18:1(11Z)/18:1(11Z)/20:4(5Z,8Z,11Z,14Z)) (SMP0077366, PW078382)

Organism: Bos taurus
Category: Metabolite Pathway / Metabolic
Propagated by homology from SMP0027169

Summary:
Cardiolipin (CL) is an important component of the inner mitochondrial membrane where it constitutes about 20% of the total lipid composition. It is essential for the optimal function of numerous enzymes that are involved in mitochondrial energy metabolism. (Wikipedia) Cardiolipin biosynthesis occurs mainly in the mitochondria, but there also exists an alternative synthesis route for CDP-diacylglycerol that takes place in the endoplasmic reticulum. This second route may supplement this pathway. All membrane-localized enzymes are coloured dark green in the image. First, dihydroxyacetone phosphate (or glycerone phosphate) from glycolysis is used by the cytosolic enzyme glycerol-3-phosphate dehydrogenase [NAD(+)] to synthesize sn-glycerol 3-phosphate. Second, the mitochondrial outer membrane enzyme glycerol-3-phosphate acyltransferase esterifies an acyl-group to the sn-1 position of sn-glycerol 3-phosphate to form 1-acyl-sn-glycerol 3-phosphate (lysophosphatidic acid or LPA). Third, the enzyme 1-acyl-sn-glycerol-3-phosphate acyltransferase converts LPA into phosphatidic acid (PA or 1,2-diacyl-sn-glycerol 3-phosphate) by esterifying an acyl-group to the sn-2 position of the glycerol backbone. PA is then transferred to the inner mitochondrial membrane to continue cardiolipin synthesis. Fourth, magnesium-dependent phosphatidate cytidylyltransferase catalyzes the conversion of PA into CDP-diacylglycerol. Fifth, CDP-diacylglycerol--glycerol-3-phosphate 3-phosphatidyltransferase synthesizes phosphatidylglycerophosphate (PGP). Sixth, phosphatidylglycerophosphatase and protein-tyrosine phosphatase dephosphorylates PGP to form phosphatidylglycerol (PG). Last, cardiolipin synthase catalyzes the synthesis of cardiolipin by transferring a phosphatidyl group from a second CDP-diacylglycerol to PG. It requires a divalent metal cation cofactor.

Proteins:
Glycerol-3-phosphate dehydrogenase [NAD(+)], cytoplasmic (GPD1, Q5EA88); Phosphatidate cytidylyltransferase 2 (CDS2, A0JNC1); Dihydroxyacetone phosphate acyltransferase (GNPAT, A4IF87); CDP-diacylglycerol--glycerol-3-phosphate 3-phosphatidyltransferase, mitochondrial (PGS1, Q2KJ28); CRLS1 protein (CRLS1, A5PJS7); Protein tyrosine phosphatase, mitochondrial 1 (PTPMT1, Q2NKZ7); 1-acyl-sn-glycerol-3-phosphate acyltransferase delta (AGPAT4, Q5E9R2)

Metabolites:
CDP-DG(16:0/18:1(11Z)); CDP-DG(18:1(11Z)/20:4(5Z,8Z,11Z,14Z)); CL(16:0/18:1(11Z)/18:1(11Z)/20:4(5Z,8Z,11Z,14Z)); Coenzyme A; Cytidine monophosphate; Cytidine triphosphate; Dihydroxyacetone phosphate; Glycerol 3-phosphate; Hydrogen Ion; LPA(16:0/0:0); NAD; NADH; PA(16:0/18:1(11Z)); PG(16:0/18:1(11Z)); PGP(16:0/18:1(11Z)); Palmityl-CoA; Phosphate; Pyrophosphate; Water; cis-Vaccenoyl-CoA

Reactions and transport:
1. NADH + Dihydroxyacetone phosphate + Hydrogen Ion => NAD + Glycerol 3-phosphate; catalysed by Glycerol-3-phosphate dehydrogenase [NAD(+)], cytoplasmic (GPD1)
2. Palmityl-CoA + Glycerol 3-phosphate => Coenzyme A + LPA(16:0/0:0); catalysed by Dihydroxyacetone phosphate acyltransferase (GNPAT)
3. LPA(16:0/0:0) + cis-Vaccenoyl-CoA => Coenzyme A + PA(16:0/18:1(11Z)); catalysed by 1-acyl-sn-glycerol-3-phosphate acyltransferase delta (AGPAT4)
4. Transport: PA(16:0/18:1(11Z)) [Mitochondrial Outer Membrane] => PA(16:0/18:1(11Z)) [Mitochondrial Inner Membrane]
5. Cytidine triphosphate + PA(16:0/18:1(11Z)) => CDP-DG(16:0/18:1(11Z)) + Pyrophosphate; catalysed by Phosphatidate cytidylyltransferase 2 (CDS2); EC 2.7.7.41
6. CDP-DG(16:0/18:1(11Z)) + Glycerol 3-phosphate => Cytidine monophosphate + PGP(16:0/18:1(11Z)); catalysed by CDP-diacylglycerol--glycerol-3-phosphate 3-phosphatidyltransferase, mitochondrial (PGS1); EC 2.7.8.5
7. Water + PGP(16:0/18:1(11Z)) => PG(16:0/18:1(11Z)) + Phosphate; catalysed by Protein tyrosine phosphatase, mitochondrial 1 (PTPMT1)
8. CDP-DG(18:1(11Z)/20:4(5Z,8Z,11Z,14Z)) + PG(16:0/18:1(11Z)) => CL(16:0/18:1(11Z)/18:1(11Z)/20:4(5Z,8Z,11Z,14Z)) + Cytidine monophosphate; catalysed by CRLS1 protein (CRLS1)

Linked pathways:
Glycolysis via Dihydroxyacetone phosphate

References:
PMID 22409430, PMID 16305752, PMID 19393038